Reactions with no subsystem in Baumannia cicadellinicola subsp. Homalodisca coagulata (part 3 of 3)
Subsystem of Path2Models BMID000000140541, a genome-scale metabolic model of Baumannia cicadellinicola subsp. Homalodisca coagulata. It holds 365 reactions and 171 genes.

253. RXN-13836
   a 7-hydroxy-long-chain acyl-[acp]: + a reduced flavodoxin + dioxygen ⇌ a 7,8-dihydroxy-long-chain acyl-[acp]: + an oxidized flavodoxin + H2O  (intracellular)

254. MNXR23934_i, EC 1.3.1.9
   H(+) + NADH(2-) + a trans-octadec-2-enoyl-[acp] ⇌ a stearoyl-[acp] + NAD(+)  (intracellular)

255. MNXR63775_i, EC 3.1.2.14
   H2O + a stearoyl-[acp] ⇌ H(+) + stearate + holo-[acyl-carrier protein]  (intracellular)

256. MNXR23949_i, EC 1.3.1.9
   H(+) + NADH(2-) + a trans hex-2-enoyl-[acp] ⇌ a hexanoyl-[acp] + NAD(+)  (intracellular)

257. MNXR63793_i, EC 2.3.1.41
   H(+) + a hexanoyl-[acp] + malonyl-CoA ⇌ CoA + CO(2) + a 3-oxo-octanoyl-[acp]  (intracellular)
   Genes: MetaCyc_GI6Q_362_MONOMER or MetaCyc_GI6Q_436_MONOMER

258. MNXR20389_i, EC 1.4.4.2
   glycine + a [glycine-cleavage complex H protein] N6-lipoyl-L-lysine ⇌ a [glycine-cleavage complex H protein] N6-aminomethyldihydrolipoyl-L-lysine + CO(2)  (intracellular)

259. MNXR20390_i, EC 2.1.2.10
   a [glycine-cleavage complex H protein] N6-aminomethyldihydrolipoyl-L-lysine + (6S)-5,6,7,8-tetrahydrofolate ⇌ a [glycine-cleavage complex H protein] N6-dihydrolipoyl-L-lysine + NH4(+) + (6R)-5,10-methylenetetrahydrofolate  (intracellular)

260. MNXR23378_i, EC 1.8.1.4
   H(+) + NADH(2-) + a [glycine-cleavage complex H protein] N6-lipoyl-L-lysine ⇌ a [glycine-cleavage complex H protein] N6-dihydrolipoyl-L-lysine + NAD(+)  (intracellular)

261. MNXR23952_i, EC 1.3.1.9
   H(+) + NADH(2-) + a trans dodec-2-enoyl-[acp] ⇌ a dodecanoyl-[acp] + NAD(+)  (intracellular)

262. MNXR22918_i, EC 1.8.1.4
   H(+) + NADH(2-) + an [apo BCAA dehydrogenase E2 protein] N6-lipoyl-L-lysine ⇌ an [apo BCAA dehydrogenase E2 protein] N6-dihydrolipoyl-L-lysine + NAD(+)  (intracellular)
   Genes: MetaCyc_GI6Q_510_MONOMER

263. MNXR22917_i, EC 1.8.1.4
   H(+) + NADH(2-) + a [2-oxoglutarate dehydrogenase E2 protein] N6-lipoyl-L-lysine ⇌ a [2-oxoglutarate dehydrogenase E2 protein] N6-dihydrolipoyl-L-lysine + NAD(+)  (intracellular)
   Genes: MetaCyc_GI6Q_510_MONOMER

264. MNXR61473_i, EC 1.8.1.4
   H(+) + NADH(2-) + a [lipoyl-carrier protein] N6-lipoyl-L-lysine ⇌ a [lipoyl-carrier protein] N6-dihydrolipoyl-L-lysine + NAD(+)  (intracellular)
   Genes: MetaCyc_GI6Q_510_MONOMER

265. Cystathionine L-homocysteine-lyase (deaminating) (MNXR14767_i), EC 4.4.1.8
   H2O + cystathionine ⇌ homocysteine zwitterion + NH4(+) + pyruvate  (intracellular)
   Genes: BCI_0540

266. MNXR24226_i
   H(+) + NH4(+) ⇌ NH4(+)  (intracellular)

267. MNXR62931_i, EC 1.4.3.19
   H(+) + 2-iminoacetate + H2O ⇌ NH4(+) + glyoxylate  (intracellular)

268. MNXR37222_i, EC 2.5.1.61
   4 H(+) + H2O + 4 porphobilinogen(1-) ⇌ 4 H(+) + 4 NH4(+) + hydroxymethylbilane  (intracellular)
   Genes: MetaCyc_GI6Q_61_MONOMER

269. MNXR32575_i, EC 4.2.1.75
   H2O + uroporphyrinogen III(8-) ⇌ hydroxymethylbilane  (intracellular)
   Genes: MetaCyc_GI6Q_62_MONOMER

270. MNXR61613_i, EC 2.7.3.9
   pyruvate + 3'-phospho-L-histidine ⇌ a [protein]-L-histidine + phosphoenolpyruvate  (intracellular)
   Genes: MetaCyc_GI6Q_70_MONOMER

271. MNXR62005_i, EC 2.7.1.69
   3'-phospho-L-histidine + alpha-lactose ⇌ lactose 6-phosphate + a [protein]-L-histidine  (intracellular)
   Genes: MetaCyc_GI6Q_69_MONOMER or MetaCyc_GI6Q_451_MONOMER

272. MNXR61950_i, EC 2.7.1.69
   H2O + a [protein]-L-histidine + D-fructofuranose 1-phosphate(2-) ⇌ keto-D-fructose + 3'-phospho-L-histidine  (intracellular)
   Genes: MetaCyc_GI6Q_69_MONOMER or MetaCyc_GI6Q_451_MONOMER

273. MNXR61610_i, EC 2.7.1.69
   sucrose + 3'-phospho-L-histidine ⇌ a [protein]-L-histidine + sugar phosphate  (intracellular)
   Genes: MetaCyc_GI6Q_69_MONOMER or MetaCyc_GI6Q_451_MONOMER

274. MNXR24844_i, EC 2.7.7.72
   ATP + a tRNA precursor + 2 CTP(3-) ⇌ 3 diphosphate(3-) + a tRNA containing a 3' CCA end  (intracellular)
   Genes: MetaCyc_GI6Q_622_MONOMER

275. MNXR63935_i, EC 2.5.1.75
   Dimethylallyl diphosphate + polynucleotide ⇌ diphosphate(3-) + a tRNA containing N6-dimethylallyladenosine  (intracellular)
   Genes: MetaCyc_GI6Q_583_MONOMER

276. MNXR63932_i, EC 2.7.7.41
   H(+) + a 1,2-diacylglycerol-3-phosphate + CTP(3-) ⇌ diphosphate(3-) + a CDP-2,3,4-saturated-diacylglycerol  (intracellular)
   Genes: MetaCyc_GI6Q_533_MONOMER

277. MNXR62071_i, EC 2.7.7.19
   ATP + messenger RNA ⇌ diphosphate(3-) + messenger RNA  (intracellular)
   Genes: MetaCyc_GI6Q_228_MONOMER

278. MNXR20176_i, EC 6.3.4.15
   a biotinylated [BCCP monomer] + diphosphate(3-) + AMP ⇌ a [biotin-carboxyl-carrier protein monomer] + ATP + biotin  (intracellular)
   Genes: MetaCyc_GI6Q_505_MONOMER

279. superoxide:superoxide oxidoreductase (MNXR4893_i), EC 1.15.1.1
   2 H(+) + 2 superoxide ⇌ hydrogen peroxide + dioxygen  (intracellular)
   Genes: MetaCyc_GI6Q_483_MONOMER

280. MNXR22261_i, EC 1.4.3.19
   H(+) + 2-iminoacetate + hydrogen peroxide ⇌ glycine + dioxygen  (intracellular)

281. MNXR23192_i
   H(+) + HSO(3)(-) ⇌ HSO(3)(-)  (intracellular)

282. MNXR21811_i, EC 1.8.99.1
   3 H2O + [DsrC] persulfide ⇌ HSO(3)(-) + a DsrC protein with an intramolecular disulfide bond  (intracellular)
   Genes: MetaCyc_GI6Q_413_MONOMER

283. MNXR37478_i
   a DsrC protein with an intramolecular disulfide bond + hydrogen sulfide ⇌ [DsrC] persulfide  (intracellular)

284. S-adenosyl-L-methionine:tRNA 5-methylaminomethyl-2-thiouridine methyltransferase (MNXR59168_i), EC 2.1.1.61
   H(+) + S-adenosyl-L-homocysteine + tRNA containing 5-methylaminomethyl-2-thiouridylate ⇌ S-adenosyl-L-methionine + a tRNA containing 5-aminomethyl-2-thiouridine  (intracellular)
   Genes: MetaCyc_GI6Q_422_MONOMER

285. MNXR24120_i, EC 2.4.99.17
   2 H(+) + an epoxyqueuosine34 in tRNA + adenine + L-methionine zwitterion ⇌ a 7-aminomethyl-7-deazaguanosine34 in tRNA + S-adenosyl-L-methionine  (intracellular)
   Genes: MetaCyc_GI6Q_596_MONOMER

286. MNXR63854_i, EC 2.4.2.29
   7-ammoniomethyl-7-deazaguanine + a guanine34 in tRNA ⇌ a 7-aminomethyl-7-deazaguanosine34 in tRNA + guanine  (intracellular)
   Genes: MetaCyc_GI6Q_597_MONOMER

287. MNXR62085_i, EC 2.4.2.29
   H(+) + queuine + a guanine34 in tRNA ⇌ guanine + queuosine at position 34 of a tRNA  (intracellular)
   Genes: MetaCyc_GI6Q_597_MONOMER

288. MNXR49556_i
   an epoxyqueuosine34 in tRNA ⇌ queuosine at position 34 of a tRNA  (intracellular)

289. MNXR61980_i, EC 2.3.1.46
   CoA + O-succinyl-L-homoserinate(1-) ⇌ L-homoserine zwitterion + succinyl-CoA  (intracellular)
   Genes: MetaCyc_GI6Q_19_MONOMER

290. MNXR22348_i
   NADH(2-) + H2O ⇌ (6S)-6beta-hydroxy-1,4,5,6-tetrahydronicotinamide adenine dinucleotide  (intracellular)

291. MNXR22349_i
   NADH(2-) + H2O ⇌ (6R)-6beta-hydroxy-1,4,5,6-tetrahydronicotinamide adenine dinucleotide  (intracellular)

292. MNXR5103_i, EC 2.7.1.89
   H(+) + thiamine(1+) monophosphate(2-) + ADP ⇌ ATP + thiamine(1+)  (intracellular)

293. MNXR64198_i
   thioredoxin ⇌ thioredoxin disulfide + 2 e(-)  (intracellular)

294. 2'-Deoxyribonucleoside diphosphate:oxidized-thioredoxin 2'-oxidoreductase (MNXR7457_i), EC 1.17.4.1
   thioredoxin + ribonucleoside diphosphate ⇌ thioredoxin disulfide + H2O + 2'-deoxyribonucleoside diphosphate  (intracellular)
   Genes: MetaCyc_GI6Q_385_MONOMER or MetaCyc_GI6Q_386_MONOMER

295. MNXR20792_i
   (S)-4,5-dihydroxypentane-2,3-dione ⇌ (2S,4S)-2-methyl-2,4-dihydroxydihydrofuran-3-one  (intracellular)

296. MNXR20794_i
   H2O + (2S,4S)-2-methyl-2,4-dihydroxydihydrofuran-3-one ⇌ (2S,4S)-2-methyl-2,3,3,4-tetrahydroxytetrahydrofuran  (intracellular)

297. MNXR62124_i
   (S)-4,5-dihydroxypentane-2,3-dione ⇌ (2R,4S)-2-methyl-2,4-dihydroxydihydrofuran-3-one  (intracellular)

298. MNXR62125_i
   H2O + (2R,4S)-2-methyl-2,4-dihydroxydihydrofuran-3-one ⇌ (2R,4S)-2-methyltetrahydrofuran-2,3,3,4-tetrol  (intracellular)

299. MNXR24255_i
   beta-D-ribose ⇌ aldehydo-D-ribose  (intracellular)

300. MNXR5507_i, EC 3.2.2.-
   H2O + cytidine ⇌ aldehydo-D-ribose + cytosine  (intracellular)

301. MNXR6175_i, EC 3.2.2.3
   H2O + uridine ⇌ uracil + aldehydo-D-ribose  (intracellular)

302. MNXR24137_i, EC 3.2.2.27
   uracil + an AP(apurinic or apyrimidinic) site created by glycosylic bond cleavage ⇌ a DNA with uracil  (intracellular)
   Genes: MetaCyc_GI6Q_613_MONOMER

303. MNXR48354_i, EC 5.4.99.12
   a tRNA pseudouridine38-40 ⇌ a tRNA uridine38-40  (intracellular)
   Genes: MetaCyc_GI6Q_364_MONOMER

304. MNXR24139_i, EC 3.2.2.23
   an AP(apurinic or apyrimidinic) site created by glycosylic bond cleavage ⇌ a damaged DNA (purine or pyrimidine)  (intracellular)
   Genes: MetaCyc_GI6Q_177_MONOMER

305. MNXR2316_i, EC 6.3.3.2
   (6R)-5,10-methenyltetrahydrofolate + ADP + phosphate ⇌ (6S)-5-formyltetrahydrofolate(2-) + ATP  (intracellular)
   Genes: MetaCyc_GI6Q_648_MONOMER

306. MNXR62348_i, EC 3.4.16.4
   a peptidoglycan dimer (meso-diaminopimelate containing) + 2 H2O ⇌ a peptidoglycan with D,D cross-links (meso-diaminopimelate containing) + 2 D-alanine zwitterion + Undecaprenyl diphosphate  (intracellular)
   Genes: MetaCyc_GI6Q_641_MONOMER

307. MNXR62278_i, EC 3.4.16.4
   H(+) + a peptidoglycan with D,D cross-link (S. aureus) + 4 D-alanine zwitterion + Undecaprenyl diphosphate ⇌ 2 a peptidoglycan dimer (S. aureus) + 3 H2O  (intracellular)
   Genes: MetaCyc_GI6Q_641_MONOMER

308. MNXR19851_i, EC 3.4.16.4
   D-alanine zwitterion + a N-acetylglucosamine--N-acetylmuramyl-(tetrapeptide) pyrophosphoryl-undecaprenol ⇌ a lipid II + H2O  (intracellular)
   Genes: MetaCyc_GI6Q_641_MONOMER

309. MNXR62358_i, EC 3.4.16.4
   H(+) + a peptidoglycan with D,D cross-link (E. faecium) + 4 D-alanine zwitterion + Undecaprenyl diphosphate ⇌ 2 a peptidoglycan dimer (E. faeciums) + 3 H2O  (intracellular)
   Genes: MetaCyc_GI6Q_641_MONOMER

310. MNXR61525_i, EC 2.4.1.129
   undecaprenyldiphosphonato-N-acetyl-(N-acetylglucosaminyl)muramoyl-L-alanyl-gamma-D-glutamyl-L-lysyl-D-alanyl-D-alanine + peptidoglycan ⇌ peptidoglycan + Undecaprenyl diphosphate  (intracellular)

311. MNXR61806_i, EC 3.4.24.32, 3.5.1.28
   H2O + peptidoglycan ⇌ N-acetylmuramate + a peptide  (intracellular)
   Genes: MetaCyc_GI6Q_585_MONOMER

312. MNXR61742_i, EC 3.4.11.15, 3.4.11.20, 3.4.11.21, 3.4.11.3, 3.4.11.6, 3.4.18.1, 3.4.21.-, 3.4.21.1, 3.4.21.10, 3.4.21.100, 3.4.21.102, 3.4.21.103, 3.4.21.106, 3.4.21.107, 3.4.21.108, 3.4.21.109, 3.4.21.112, 3.4.21.117, 3.4.21.118, 3.4.21.12, 3.4.21.19, 3.4.21.2, 3.4.21.20, 3.4.21.25, 3.4.21.26, 3.4.21.3, 3.4.21.34, 3.4.21.35, 3.4.21.36, 3.4.21.37, 3.4.21.39, 3.4.21.4, 3.4.21.48, 3.4.21.49, 3.4.21.50, 3.4.21.53, 3.4.21.57, 3.4.21.59, 3.4.21.61, 3.4.21.62, 3.4.21.63, 3.4.21.64, 3.4.21.65, 3.4.21.66, 3.4.21.67, 3.4.21.70, 3.4.21.71, 3.4.21.76, 3.4.21.78, 3.4.21.79, 3.4.21.80, 3.4.21.81, 3.4.21.82, 3.4.21.90, 3.4.21.91, 3.4.21.92, 3.4.21.93, 3.4.21.94, 3.4.21.96, 3.4.21.97, 3.4.21.99, 3.4.22.1, 3.4.22.10, 3.4.22.15, 3.4.22.16, 3.4.22.2, 3.4.22.25, 3.4.22.27, 3.4.22.3, 3.4.22.30, 3.4.22.31, 3.4.22.32, 3.4.22.33, 3.4.22.34, 3.4.22.35, 3.4.22.37, 3.4.22.38, 3.4.22.39, 3.4.22.41, 3.4.22.42, 3.4.22.43, 3.4.22.44, 3.4.22.46, 3.4.22.47, 3.4.22.48, 3.4.22.50, 3.4.22.51, 3.4.22.52, 3.4.22.6, 3.4.22.67, 3.4.22.7, 3.4.22.8, 3.4.23.1, 3.4.23.12, 3.4.23.16, 3.4.23.18, 3.4.23.19, 3.4.23.2, 3.4.23.20, 3.4.23.21, 3.4.23.22, 3.4.23.23, 3.4.23.24, 3.4.23.25, 3.4.23.26, 3.4.23.28, 3.4.23.29, 3.4.23.3, 3.4.23.30, 3.4.23.31, 3.4.23.32, 3.4.23.34, 3.4.23.40, 3.4.23.41, 3.4.23.42, 3.4.23.44, 3.4.23.47, 3.4.23.49, 3.4.23.5, 3.4.24.1, 3.4.24.11, 3.4.24.12, 3.4.24.15, 3.4.24.17, 3.4.24.18, 3.4.24.20, 3.4.24.21, 3.4.24.22, 3.4.24.23, 3.4.24.24, 3.4.24.25, 3.4.24.26, 3.4.24.27, 3.4.24.28, 3.4.24.29, 3.4.24.30, 3.4.24.31, 3.4.24.33, 3.4.24.34, 3.4.24.35, 3.4.24.36, 3.4.24.37, 3.4.24.38, 3.4.24.39, 3.4.24.40, 3.4.24.41, 3.4.24.42, 3.4.24.43, 3.4.24.44, 3.4.24.45, 3.4.24.46, 3.4.24.47, 3.4.24.48, 3.4.24.49, 3.4.24.50, 3.4.24.51, 3.4.24.52, 3.4.24.53, 3.4.24.54, 3.4.24.6, 3.4.24.60, 3.4.24.61, 3.4.24.62, 3.4.24.63, 3.4.24.65, 3.4.24.66, 3.4.24.67, 3.4.24.69, 3.4.24.72, 3.4.24.73, 3.4.24.74, 3.4.24.78, 3.4.24.81, 3.4.24.83, 3.4.24.85, 3.4.25.1, 5.3.4.1
   protein polypeptide chain ⇌ a peptide  (intracellular)
   Genes: MetaCyc_GI6Q_29_MONOMER or MetaCyc_GI6Q_442_MONOMER or MetaCyc_GI6Q_534_MONOMER or MetaCyc_GI6Q_265_MONOMER or MetaCyc_GI6Q_263_MONOMER or MetaCyc_GI6Q_257_MONOMER

313. MNXR61809_i, EC 3.4.24.57
   H2O + a O-sialoglycoprotein ⇌ a peptide  (intracellular)
   Genes: MetaCyc_GI6Q_447_MONOMER or MetaCyc_GI6Q_619_MONOMER

314. MNXR61783_i, EC 3.4.21.83, 3.4.24.16, 3.4.24.70
   oligopeptide ⇌ a peptide  (intracellular)
   Genes: MetaCyc_GI6Q_54_MONOMER or MetaCyc_GI6Q_442_MONOMER or MetaCyc_GI6Q_534_MONOMER

315. MNXR61786_i, EC 3.4.21.89
   H2O + a peptide with a leader sequence ⇌ a leader sequence + a peptide  (intracellular)
   Genes: MetaCyc_GI6Q_282_MONOMER

316. MNXR61807_i, EC 3.4.24.-, 3.4.24.55, 3.4.24.76, 3.4.24.77
   H2O + protein polypeptide chain ⇌ a peptide  (intracellular)
   Genes: MetaCyc_GI6Q_442_MONOMER or MetaCyc_GI6Q_534_MONOMER

317. MNXR61744_i, EC 3.4.11.18
   H2O + a protein with N-terminal methionine ⇌ L-methionine zwitterion + a peptide  (intracellular)
   Genes: MetaCyc_GI6Q_526_MONOMER

318. MNXR61739_i, EC 3.4.11.1, 3.4.11.14, 3.4.11.16, 3.4.11.9, 3.4.16.5, 3.4.17.1, 3.4.17.18, 3.4.17.19
   H2O + a peptide ⇌ an L-amino acid + a peptide  (intracellular)
   Genes: MetaCyc_GI6Q_287_MONOMER

319. MNXR63920_i, EC 2.4.1.129
   H(+) + a peptidoglycan dimer (meso-diaminopimelate containing) + Undecaprenyl diphosphate ⇌ 2 N-acetylmuramoyl-L-alanyl-D-glutamyl-meso-2,6-diaminopimelyl-D-alanyl-D-alanine-diphosphoundecaprenyl-N-acetylglucosamine  (intracellular)
   Genes: MetaCyc_GI6Q_235_MONOMER

320. MNXR63326_i
   H2O + 1D-myo-inositol (2) monophosphate ⇌ myo-inositol + phosphate  (intracellular)

321. MNXR37344_i, EC 3.1.3.25
   H2O + myo-inositol monophosphate ⇌ myo-inositol + phosphate  (intracellular)
   Genes: MetaCyc_GI6Q_5_MONOMER

322. MNXR58022_i, EC 3.1.3.25
   H2O + 1D-myo-inositol 6-phosphate(2-) ⇌ myo-inositol + phosphate  (intracellular)

323. MNXR62244_i, EC 3.1.3.25
   myo-inositol + phosphate ⇌ 1D-myo-inositol (5)-monophosphate + H2O  (intracellular)

324. MNXR9198_i, EC 5.4.99.21
   a 23S rRNA pseudouridine2604 ⇌ a uridine2604 in 23S rRNA  (intracellular)
   Genes: MetaCyc_GI6Q_193_MONOMER

325. MNXR9193_i, EC 5.4.99.28
   a tRNA pseudouridine32 ⇌ a tRNA uridine32  (intracellular)
   Genes: MetaCyc_GI6Q_193_MONOMER

326. MNXR21744_i, EC 5.4.99.23
   a 23S rRNA pseudouridine1911/1915/1917 ⇌ a 23S rRNA uridine1911/1915/1917  (intracellular)
   Genes: MetaCyc_GI6Q_193_MONOMER

327. MNXR9197_i, EC 5.4.99.20
   a 23S rRNA pseudouridine2457 ⇌ a 23S rRNA uridine2457  (intracellular)
   Genes: MetaCyc_GI6Q_193_MONOMER

328. MNXR9199_i, EC 5.4.99.22
   a pseudouridine2605 in 23S rRNA ⇌ a 23S rRNA uridine2605  (intracellular)
   Genes: MetaCyc_GI6Q_193_MONOMER

329. MNXR20037_i, EC 5.3.3.14
   a cis-Δ3-decenoyl-[acp] ⇌ a trans-Δ2-decenoyl-[acp]  (intracellular)

330. MNXR19655_i, EC 3.1.22.4
   DNA combined with exogenous DNA to form a recombinational junction ⇌ resolution of recombinational junction formation of two intact strands  (intracellular)
   Genes: MetaCyc_GI6Q_312_MONOMER or MetaCyc_GI6Q_314_MONOMER

331. MNXR61623_i, EC 2.8.3.9
   acetoacetate + butanoyl-CoA ⇌ butyrate + acetoacetyl-CoA  (intracellular)

332. MNXR62226_i, EC 4.1.2.25
   glycolaldehyde + 2-amino-6-(hydroxymethyl)-7,8-dihydropteridin-4-ol ⇌ 7,8-dihydromonapterin  (intracellular)
   Genes: MetaCyc_GI6Q_620_MONOMER

333. MNXR24324_i, EC 3.1.13.1
   AMP + RNase II substrate with no poly-A tail ⇌ RNase II poly-A substrate mRNA  (intracellular)
   Genes: MetaCyc_GI6Q_85_MONOMER or MetaCyc_GI6Q_297_MONOMER

334. MNXR62606_i, EC 3.1.1.29
   H2O + Asn-tRNA(Asn) ⇌ 2 H(+) + L-asparagine zwitterion + tRNA(Asn)  (intracellular)
   Genes: MetaCyc_GI6Q_294_MONOMER

335. MNXR62919_i, EC 3.1.3.27
   H2O + phosphatidylglycerophosphate (1-octadecenoyl(9Z), 2-palmitoyl) ⇌ phosphate + 1-18:1-2-16:0-phosphatidylglycerol  (intracellular)
   Genes: MetaCyc_GI6Q_605_MONOMER

336. MNXR61873_i, EC 3.1.1.29
   H2O + N-substituted aminoacyl-tRNA ⇌ an N-substituted amino acid + polynucleotide  (intracellular)
   Genes: MetaCyc_GI6Q_294_MONOMER

337. MNXR24228_i, EC 3.5.1.28
   GlcNAc-1,6-anhMurNAc-L-Ala-γ-D-Glu-DAP-D-Ala + H2O ⇌ N-acetyl-β-D-glucosamine(anhydrous)-N-acetylmuramate + L-alanyl-gamma-D-glutamyl-meso-diaminopimelate-D-alanine  (intracellular)
   Genes: MetaCyc_GI6Q_585_MONOMER

338. Adenosine 3',5'-bisphosphate 3'-phosphohydrolase (MNXR965_i), EC 3.1.3.7
   H2O + adenosine 3',5'-bisphosphate ⇌ AMP + phosphate  (intracellular)
   Genes: MetaCyc_GI6Q_570_MONOMER

339. MNXR49336_i, EC 5.2.1.8
   peptidylproline (ω = 180) ⇌ peptidylproline (ω = 0)  (intracellular)
   Genes: MetaCyc_GI6Q_266_MONOMER or MetaCyc_GI6Q_565_MONOMER

340. MNXR20038_i, EC 5.3.4.1
   a protein with correct disulfide bonds ⇌ a protein with incorrect disulfide bonds  (intracellular)
   Genes: MetaCyc_GI6Q_257_MONOMER

341. Formyl-L-methionyl peptide amidohydrolase (MNXR7342_i), EC 3.5.1.88
   H2O + formyl-L-methionyl peptide ⇌ H(+) + formate + methionyl peptide  (intracellular)
   Genes: MetaCyc_GI6Q_416_MONOMER

342. GTP 7,8-8,9-dihydrolase (MNXR2834_i), EC 3.5.4.16
   H2O + GTP ⇌ H(+) + formate + 7,8-dihydroneopterin 3'-triphosphate(4-)  (intracellular)
   Genes: MetaCyc_GI6Q_394_MONOMER or MetaCyc_GI6Q_525_MONOMER

343. glycinamide ribonucleotide transformylase (MNXR2552_i), EC 2.1.2.-
   H(+) + N(2)-formyl-N(1)-(5-phospho-D-ribosyl)glycinamide(2-) + ADP + phosphate ⇌ ATP + formate + N(1)-(5-phospho-D-ribosyl)glycinamide(1-)  (intracellular)

344. MNXR62026_i, EC 2.1.2.9
   (6S)-5,6,7,8-tetrahydrofolate + N-formylmethionyl-tRNA(fMet) ⇌ 10-formyltetrahydrofolate(2-) + L-methionyl-tRNA(fMet)  (intracellular)
   Genes: MetaCyc_GI6Q_415_MONOMER

345. MNXR63859_i, EC 3.1.11.5
   double-stranded DNA ⇌ a 5'-phosphooligonucleotide  (intracellular)
   Genes: MetaCyc_GI6Q_545_MONOMER or MetaCyc_GI6Q_546_MONOMER or MetaCyc_GI6Q_547_MONOMER

346. MNXR63873_i, EC 2.7.7.-
   single-stranded DNA ⇌ a short RNA Segment  (intracellular)
   Genes: MetaCyc_GI6Q_617_MONOMER

347. MNXR63871_i
   ADP + single-stranded DNA + phosphate ⇌ a supercoiled duplex DNA + ATP  (intracellular)
   Genes: MetaCyc_GI6Q_112_MONOMER or MetaCyc_GI6Q_550_MONOMER

348. MNXR24217_i, EC 3.2.1.-
   a peptidoglycan polymer ⇌ a peptidoglycan polymer with GlcNAc end + a peptidoglycan polymer with 1,6-anhydromuropeptide end  (intracellular)
   Genes: MetaCyc_GI6Q_477_MONOMER

349. MNXR26369_i, EC 6.3.2.10
   H(+) + UDP-N-acetylmuramoyl-L-alanyl-gamma-D-glutamyl-L-lysyl-D-alanyl-D-alanine(3-) + ADP + phosphate ⇌ ATP + D-alanyl-D-alanine + UDP-N-acetylmuramoyl-L-alanyl-D-gamma-glutamyl-L-lysine(3-)  (intracellular)
   Genes: MetaCyc_GI6Q_522_MONOMER

350. MNXR19648_i, EC 3.1.21.2
   an AP(apurinic or apyrimidinic) site created by glycosylic bond cleavage ⇌ AP site removed from DNA  (intracellular)
   Genes: MetaCyc_GI6Q_392_MONOMER

351. MNXR61838_i, EC 5.99.1.3
   ATP + double-stranded DNA ⇌ a negatively supercoiled DNA + ADP + phosphate  (intracellular)
   Genes: MetaCyc_GI6Q_131_MONOMER or MetaCyc_GI6Q_387_MONOMER

352. MNXR20040_i, EC 5.99.1.2
   a negatively supercoiled DNA ⇌ a relaxed DNA  (intracellular)
   Genes: MetaCyc_GI6Q_302_MONOMER

353. MNXR37391_i, EC 2.7.8.13
   ditrans,octacis-undecaprenyl phosphate + UDP-N-acetylmuramoyl-L-alanyl-γ-D-glutamyl-L-lysyl-D-alanine ⇌ N-acetylmuramoyl-L-alanyl-γ-D-glutamyl-L-lysyl- D-alanyl-diphosphoundecaprenol + UMP(2-)  (intracellular)
   Genes: MetaCyc_GI6Q_521_MONOMER

354. MNXR36198_i, EC 2.7.8.13
   UDP-N-acetylmuramoyl-L-alanyl-gamma-D-glutamyl-L-lysyl-D-alanyl-D-alanine(3-) + ditrans,octacis-undecaprenyl phosphate ⇌ undecaprenyldiphosphonato-N-acetylmuramoyl-L-alanyl-D-gamma-glutamyl-L-lysyl-D-alanyl-D-alanine + UMP(2-)  (intracellular)
   Genes: MetaCyc_GI6Q_521_MONOMER

355. MNXR21745_i, EC 5.4.99.24
   a 23S rRNA pseudouridine955/2504/2580 ⇌ a 23S rRNA uridine955/2504/2580  (intracellular)
   Genes: MetaCyc_GI6Q_193_MONOMER or MetaCyc_GI6Q_439_MONOMER

356. MNXR63856_i
   sn-glycerol 1-phosphate(2-) + a diacylglycerol prolipoprotein ⇌ a prolipoprotein + sn-glycerol 3-phosphate(2-)  (intracellular)
   Genes: MetaCyc_GI6Q_543_MONOMER

357. MNXR61799_i, EC 3.4.23.36
   a prolipoprotein + H2O ⇌ a cleaved lipoprotein signal peptide + lipoprotein  (intracellular)
   Genes: MetaCyc_GI6Q_557_MONOMER

358. RXN-13805
   hexadecanedioyl-CoA: C37H60N7O19P3S + sn-glycerol 3-phosphate(2-) ⇌ CoA + 1-C16:0-DCA-2-LPA: C19H35O9P  (intracellular)
   Genes: MetaCyc_GI6Q_20_MONOMER

359. BIOMASS_REACTION
   glycine + L-tyrosine zwitterion + L-aspartate(1-) + L-lysinium(1+) + L-threonine zwitterion + L-isoleucine zwitterion + L-leucine zwitterion + L-valine zwitterion + L-argininium(1+) + L-asparagine zwitterion + glutamate(1-) + L-glutamine zwitterion + L-proline + L-histidine zwitterion + L-alanine zwitterion + L-serine + L-cysteine zwitterion + L-methionine zwitterion + L-phenylalanine + L-tryptophan zwitterion + AMP + GMP(3-) + CMP + UMP(2-) + dAMP + dGMP(2-) + dCMP(2-) + dTMP + glycogen + ATP → ADP + phosphate + biomass  (biomass)

360. MNXR19827_i, EC 3.4.11.-, 3.4.11.2, 3.4.21.-
   polypeptide ⇌ 2 polypeptide  (intracellular)
   Genes: MetaCyc_GI6Q_29_MONOMER

361. MNXR20651_i, EC 2.7.4.1
   ATP + long chain polyphosphate ⇌ long chain polyphosphate + ADP  (intracellular)
   Genes: MetaCyc_GI6Q_74_MONOMER

362. MNXR62119_i, EC 1.17.4.-
   CDP + an oxidized NrdH glutaredoxin-like protein ⇌ H2O + dCDP + a reduced NrdH glutaredoxin-like protein  (intracellular)

363. MNXR63986_i, EC 1.17.4.-
   UDP + a reduced NrdH glutaredoxin-like protein ⇌ H2O + dUDP + an oxidized NrdH glutaredoxin-like protein  (intracellular)

364. MNXR63988_i, EC 1.17.4.-
   H2O + dGDP + an oxidized NrdH glutaredoxin-like protein ⇌ GDP(2-) + a reduced NrdH glutaredoxin-like protein  (intracellular)

365. MNXR63987_i, EC 1.17.4.-
   H2O + dADP + an oxidized NrdH glutaredoxin-like protein ⇌ ADP + a reduced NrdH glutaredoxin-like protein  (intracellular)